The Consensus Genome-Scale Metabolic Model of Yeast (hongzhonglu/digital_cell_course): Transport [er, g]
Organism: Saccharomyces cerevisiae S288C
40 reactions.

reaction | equation | compartment | EC | gene rule | PMID
r_1121: ceramide-2' (sphinganine:n-C24:0OH) transport | ceramide-2' (C24) [endoplasmic reticulum] <=> ceramide-2' (C24) [Golgi] | several | - | - | 12484746
r_1122: ceramide-2' (sphinganine:n-C26:0OH) transport | ceramide-2' (C26) [endoplasmic reticulum] <=> ceramide-2' (C26) [Golgi] | several | - | - | 12484746
r_1123: ceramide-3 (Phytosphingosine:n-C24:0OH) transport | ceramide-3 (C24) [endoplasmic reticulum] <=> ceramide-3 (C24) [Golgi] | several | - | - | 12484746
r_1124: ceramide-3 (Phytosphingosine:n-C26:0OH) transport | ceramide-3 (C26) [endoplasmic reticulum] <=> ceramide-3 (C26) [Golgi] | several | - | - | 12484746
r_1676: ceramide transport | ceramide-1 (C24) [Golgi] <=> ceramide-1 (C24) [endoplasmic reticulum] | several | - | - | -
r_1677: ceramide transport | ceramide-2 (C24) [Golgi] <=> ceramide-2 (C24) [endoplasmic reticulum] | several | - | - | -
r_1678: ceramide transport | ceramide-4 (C24) [Golgi] <=> ceramide-4 (C24) [endoplasmic reticulum] | several | - | - | -
r_1679: ceramide transport | ceramide-1 (C26) [Golgi] <=> ceramide-1 (C26) [endoplasmic reticulum] | several | - | - | -
r_1680: ceramide transport | ceramide-2 (C26) [Golgi] <=> ceramide-2 (C26) [endoplasmic reticulum] | several | - | - | -
r_1681: ceramide transport | ceramide-4 (C26) [Golgi] <=> ceramide-4 (C26) [endoplasmic reticulum] | several | - | - | -
r_1851: IPC transport | inositol-P-ceramide A (C24) [Golgi] <=> inositol-P-ceramide A (C24) [endoplasmic reticulum] | several | - | - | -
r_1852: IPC transport | inositol-P-ceramide B (C24) [Golgi] <=> inositol-P-ceramide B (C24) [endoplasmic reticulum] | several | - | - | -
r_1853: IPC transport | inositol-P-ceramide B' (C24) [Golgi] <=> inositol-P-ceramide B' (C24) [endoplasmic reticulum] | several | - | - | -
r_1854: IPC transport | inositol-P-ceramide C (C24) [Golgi] <=> inositol-P-ceramide C (C24) [endoplasmic reticulum] | several | - | - | -
r_1855: IPC transport | inositol-P-ceramide D (C24) [Golgi] <=> inositol-P-ceramide D (C24) [endoplasmic reticulum] | several | - | - | -
r_1856: IPC transport | inositol-P-ceramide A (C26) [Golgi] <=> inositol-P-ceramide A (C26) [endoplasmic reticulum] | several | - | - | -
r_1857: IPC transport | inositol-P-ceramide B (C26) [Golgi] <=> inositol-P-ceramide B (C26) [endoplasmic reticulum] | several | - | - | -
r_1858: IPC transport | inositol-P-ceramide B' (C26) [Golgi] <=> inositol-P-ceramide B' (C26) [endoplasmic reticulum] | several | - | - | -
r_1859: IPC transport | inositol-P-ceramide C (C26) [Golgi] <=> inositol-P-ceramide C (C26) [endoplasmic reticulum] | several | - | - | -
r_1860: IPC transport | inositol-P-ceramide D (C26) [Golgi] <=> inositol-P-ceramide D (C26) [endoplasmic reticulum] | several | - | - | -
r_1920: M(IP)2C transport | inositol phosphomannosylinositol phosphoceramide A (C24) [Golgi] <=> inositol phosphomannosylinositol phosphoceramide A (C24) [endoplasmic reticulum] | several | - | - | -
r_1921: M(IP)2C transport | inositol phosphomannosylinositol phosphoceramide B (C24) [Golgi] <=> inositol phosphomannosylinositol phosphoceramide B (C24) [endoplasmic reticulum] | several | - | - | -
r_1922: M(IP)2C transport | inositol phosphomannosylinositol phosphoceramide B' (C24) [Golgi] <=> inositol phosphomannosylinositol phosphoceramide B' (C24) [endoplasmic reticulum] | several | - | - | -
r_1923: M(IP)2C transport | inositol phosphomannosylinositol phosphoceramide C (C24) [Golgi] <=> inositol phosphomannosylinositol phosphoceramide C (C24) [endoplasmic reticulum] | several | - | - | -
r_1924: M(IP)2C transport | inositol phosphomannosylinositol phosphoceramide D (C24) [Golgi] <=> inositol phosphomannosylinositol phosphoceramide D (C24) [endoplasmic reticulum] | several | - | - | -
r_1925: M(IP)2C transport | inositol phosphomannosylinositol phosphoceramide A (C26) [Golgi] <=> inositol phosphomannosylinositol phosphoceramide A (C26) [endoplasmic reticulum] | several | - | - | -
r_1926: M(IP)2C transport | inositol phosphomannosylinositol phosphoceramide B (C26) [Golgi] <=> inositol phosphomannosylinositol phosphoceramide B (C26) [endoplasmic reticulum] | several | - | - | -
r_1927: M(IP)2C transport | inositol phosphomannosylinositol phosphoceramide B' (C26) [Golgi] <=> inositol phosphomannosylinositol phosphoceramide B' (C26) [endoplasmic reticulum] | several | - | - | -
r_1928: M(IP)2C transport | inositol phosphomannosylinositol phosphoceramide C (C26) [Golgi] <=> inositol phosphomannosylinositol phosphoceramide C (C26) [endoplasmic reticulum] | several | - | - | -
r_1929: M(IP)2C transport | inositol phosphomannosylinositol phosphoceramide D (C26) [Golgi] <=> inositol phosphomannosylinositol phosphoceramide D (C26) [endoplasmic reticulum] | several | - | - | -
r_1937: MIPC transport | mannosylinositol phosphorylceramide A (C24) [Golgi] <=> mannosylinositol phosphorylceramide A (C24) [endoplasmic reticulum] | several | - | - | -
r_1938: MIPC transport | mannosylinositol phosphorylceramide B (C24) [Golgi] <=> mannosylinositol phosphorylceramide B (C24) [endoplasmic reticulum] | several | - | - | -
r_1939: MIPC transport | mannosylinositol phosphorylceramide B' (C24) [Golgi] <=> mannosylinositol phosphorylceramide B' (C24) [endoplasmic reticulum] | several | - | - | -
r_1940: MIPC transport | mannosylinositol phosphorylceramide C (C24) [Golgi] <=> mannosylinositol phosphorylceramide C (C24) [endoplasmic reticulum] | several | - | - | -
r_1941: MIPC transport | mannosylinositol phosphorylceramide D (C24) [Golgi] <=> mannosylinositol phosphorylceramide D (C24) [endoplasmic reticulum] | several | - | - | -
r_1942: MIPC transport | mannosylinositol phosphorylceramide A (C26) [Golgi] <=> mannosylinositol phosphorylceramide A (C26) [endoplasmic reticulum] | several | - | - | -
r_1943: MIPC transport | mannosylinositol phosphorylceramide B (C26) [Golgi] <=> mannosylinositol phosphorylceramide B (C26) [endoplasmic reticulum] | several | - | - | -
r_1944: MIPC transport | mannosylinositol phosphorylceramide B' (C26) [Golgi] <=> mannosylinositol phosphorylceramide B' (C26) [endoplasmic reticulum] | several | - | - | -
r_1945: MIPC transport | mannosylinositol phosphorylceramide C (C26) [Golgi] <=> mannosylinositol phosphorylceramide C (C26) [endoplasmic reticulum] | several | - | - | -
r_1946: MIPC transport | mannosylinositol phosphorylceramide D (C26) [Golgi] <=> mannosylinositol phosphorylceramide D (C26) [endoplasmic reticulum] | several | - | - | -